Exchange and demand reactions in Clostridium sp. CAG:1024
Subsystem of 1262770.0 (lanl/friendlyNets), a genome-scale metabolic model of Clostridium sp. CAG:1024. It holds 85 reactions.

Boundary reactions, extracellular space, both ways: Ornithine; Pb; L-alanylglycine; ala-L-Thr-L; ala-L-glu-L; Cd2+; Glycerol-3-phosphate; Cu2+; L-Leucine; H+; chromate; Cys-Gly; GLCN; L-Arginine; Malonate; Na+; K+; Nicotinamide ribonucleotide; Gly-Met; Phosphate; L-Methionine; ala-L-asp-L; Gly-Phe; Spermidine; Gly-Cys; L-Lysine; Putrescine; Gly-Gln; Allantoin; Amylotriose; Cytosine; Thiamin; Fe2+; Maltose; Formate; Gly-Tyr; Hg2+; Ala-Leu; gly-asp-L; gly-pro-L; Maltohexaose; Gly-Leu; L-Isoleucine; BIOT; gly-glu-L; Ala-Gln; Uracil; met-L-ala-L; L-Valine; gly-asn-L; Ala-His; CELB; Ala-Ala; H2O; Mg; fe3; CO2.

Boundary reactions, cytosol, leaves the system: Biomass; glycogen(n-1); S-Adenosyl-4-methylthio-2-oxobutanoate.

Boundary reactions, extracellular space, enters the system: Mn2+; Deoxyadenosine; Folate; Sulfate; Riboflavin; Chorismate; L-Tryptophan; AMP; Tetrathionate; Adenosine; GSH; TTP; Zn2+; Co2+; Ca2+; CoA; GTP; 8-Amino-7-oxononanoate; Heme; Cl-; Succinate; S-Adenosyl-L-methionine; 4-Hydroxybenzoate; 1,2-Diacyl-sn-glycerol dioctadecanoyl.

Boundary reactions, extracellular space, leaves the system: 7-8-Diaminononanoate.